Model Exported from COBRA Toolbox (emilpaulitz/PCM): Nicotinate and nicotinamide metabolism
Organism: an organism or community that the file does not name
13 reactions and 2 genes.

- H2O, water + NAD+ + 0.00900115 prot_Q94A82 => Adenosine 5-monophosphate + 2 H+, proton + Nicotinamide D-ribonucleotide in the chloroplast. NAD+ phosphohydrolase (EC 3.6.1.22, 3.6.1.9), encoded by At5g20070. Imported from aragem model, gpr from Uniprot
- Adenosine 5-triphosphate + H+, proton + Nicotinamide D-ribonucleotide + 0.446876 prot_standard => Diphosphate, Pyrophosphate + NAD+ in the chloroplast. ATP:nicotinamide-nucleotide adenylyltransferase (EC 2.7.7.1, 2.7.7.18), no gene assigned. Evidence and GPR from Uniprot or BRENDA
- H2O, water + H+, proton + Nicotinamide + 0.446876 prot_standard => Nicotinate + Ammonia in the chloroplast. nicotinamide amidohydrolase (EC 3.5.1.19), no gene assigned. Evidence and GPR from Uniprot or BRENDA
- H2O, water + Adenosine 5-triphosphate + Nicotinate + 5-Phosphoribosyl 1-pyrophosphate + 0.446876 prot_standard => Adenosine 5-diphosphate + Orthophosphate + Diphosphate, Pyrophosphate + H+, proton + Nicotinic acid ribonucleotide in the chloroplast. 5-phospho-alpha-D-ribose 1-diphosphate:nicotinate ligase (ADP, diphosphate-forming) (EC 6.3.4.21), no gene assigned. Evidence and GPR from Uniprot or BRENDA
- Adenosine 5-triphosphate + H+, proton + Nicotinic acid ribonucleotide + 0.446876 prot_standard => Diphosphate, Pyrophosphate + Deamino-NAD+ in the chloroplast. ATP:nicotinamide-nucleotide adenylyltransferase (EC 2.7.7.1, 2.7.7.18), no gene assigned. Evidence and GPR from Uniprot or BRENDA
- Adenosine 5-triphosphate + Deamino-NAD+ + Ammonia + 0.446876 prot_standard => Adenosine 5-monophosphate + Diphosphate, Pyrophosphate + H+, proton + NAD+ in the chloroplast. deamido-NAD+:ammonia ligase (AMP-forming) (EC 6.3.1.5, 6.3.5.1), no gene assigned. Evidence and GPR from Uniprot or BRENDA
- H2O, water + Adenosine 5-triphosphate + Glutamine + Deamino-NAD+ + 0.446876 prot_standard => Adenosine 5-monophosphate + Diphosphate, Pyrophosphate + Glutamate + H+, proton + NAD+ in the chloroplast. deamido-NAD+:L-glutamine amido-ligase (AMP-forming) (EC 6.3.5.1), no gene assigned. Evidence and GPR from Uniprot or BRENDA
- H2O, water + Deamino-NAD+ + 0.00900115 prot_Q94A82 => Adenosine 5-monophosphate + 2 H+, proton + Nicotinic acid ribonucleotide in the chloroplast. deamino-NAD+ nucleotidohydrolase (EC 3.6.1.22, 3.6.1.9), encoded by At5g20070. Imported from aragem model, gpr from Uniprot
- NADPH + NAD+ + 0.446876 prot_standard => NADH + NADP+ in the chloroplast. NADPH:NAD+ oxidoreductase (EC 1.6.1.1, 1.6.1.2, 1.6.1.3), no gene assigned.
- NADH + NADP+ + 0.446876 prot_standard => NADPH + NAD+ in the chloroplast. NADPH:NAD+ oxidoreductase (reversible) (EC 1.6.1.1, 1.6.1.2, 1.6.1.3), no gene assigned.
- H2O, water + NADP+ + 0.446876 prot_standard => Orthophosphate + NAD+ in the chloroplast. NADP+ 2'-phosphohydrolase (EC 3.1.3.108), no gene assigned. Evidence and GPR from Uniprot or BRENDA
- O2, oxygen + Aspartate + 1.56284 prot_G01566 => Hydrogen peroxide + iminoaspartate in the chloroplast. L-aspartate:oxygen oxidoreductase (EC 1.4.3.16), encoded by ATKyr_1_5G22530.
- H2O, water + Succinate semialdehyde + NAD+ + 0.446876 prot_standard => NADH + Succinate + H+, proton in the chloroplast. succinate-semialdehyde:NAD+ oxidoreductase (EC 1.2.1.16, 1.2.1.24), no gene assigned. Evidence and GPR from Uniprot or BRENDA